A KEGG organism pathway
Organism: Gallus gallus (chicken) (Eukaryotes > Animals > Birds > Galliformes) (part 13 of 14)
Derived from the reference map by orthology, which does not show that the pathway is active here.

Further reactions:
* Pseudouridine <=> Pseudouridine 5'-phosphate. ATP + Pseudouridine <=> ADP + Pseudouridine 5'-phosphate (R03315, EC 2.7.1.83). Catalysed by pseudouridylate synthase / pseudouridine kinase: 418114.
* D-myo-Inositol 1,3-bisphosphate <=> Inositol 1-phosphate. D-myo-Inositol 1,3-bisphosphate + H2O <=> Inositol 1-phosphate + Orthophosphate (R03330, EC 3.1.3.64). Catalysed by myotubularin: MTM1.
* Protein lysine <=> Procollagen 5-hydroxy-L-lysine. Protein lysine + 2-Oxoglutarate + Oxygen <=> Procollagen 5-hydroxy-L-lysine + Succinate + CO2 (R03376, EC 1.14.11.4). Catalysed by procollagen-lysine,2-oxoglutarate 5-dioxygenase 1: PLOD1 (419485); procollagen-lysine,2-oxoglutarate 5-dioxygenase 2: PLOD2 (424882).
* Procollagen 5-hydroxy-L-lysine <=> 5-(D-Galactosyloxy)-L-lysine-procollagen. UDP-alpha-D-galactose + Procollagen 5-hydroxy-L-lysine <=> UDP + 5-(D-Galactosyloxy)-L-lysine-procollagen (R03380, EC 2.4.1.50). Catalysed by collagen beta-1,O-galactosyltransferase: COLGALT2 (424447), COLGALT1 (425607).
* L-Hydroxylysine <=> 5-Phosphooxy-L-lysine. GTP + L-Hydroxylysine <=> GDP + 5-Phosphooxy-L-lysine (R03378, EC 2.7.1.81). Catalysed by hydroxylysine kinase: HYKK (415358).
* 5-Phosphooxy-L-lysine <=> L-2-Aminoadipate 6-semialdehyde. 5-Phosphooxy-L-lysine + H2O <=> L-2-Aminoadipate 6-semialdehyde + Ammonia + Orthophosphate (R10270, EC 4.2.3.134). Catalysed by 5-phosphonooxy-L-lysine phospho-lyase: PHYKPL (416374).
* 1-(1-Alkenyl)-sn-glycero-3-phosphoethanolamine <=> sn-Glycero-3-phosphoethanolamine. 1-(1-Alkenyl)-sn-glycero-3-phosphoethanolamine + H2O <=> Aldehyde + sn-Glycero-3-phosphoethanolamine (R03415, EC 3.3.2.2). Catalysed by alkenylglycerophosphocholine hydrolase: TMEM86A (428847).
* N6,N6,N6-Trimethyl-L-lysine <=> (3S)-3-Hydroxy-N6,N6,N6-trimethyl-L-lysine. N6,N6,N6-Trimethyl-L-lysine + 2-Oxoglutarate + Oxygen <=> (3S)-3-Hydroxy-N6,N6,N6-trimethyl-L-lysine + Succinate + CO2 (R03451, EC 1.14.11.8). Catalysed by trimethyllysine dioxygenase: TMLHE (422296).
* 1D-myo-Inositol 3,4,5,6-tetrakisphosphate <=> 1D-myo-Inositol 1,3,4,5,6-pentakisphosphate. ATP + 1D-myo-Inositol 3,4,5,6-tetrakisphosphate <=> ADP + 1D-myo-Inositol 1,3,4,5,6-pentakisphosphate (R03479, EC 2.7.1.134). Catalysed by inositol-1,3,4-trisphosphate 5/6-kinase / inositol-tetrakisphosphate 1-kinase: ITPK1.
* Phylloquinone <=> Vitamin K1 epoxide. Phylloquinone + Oxidized dithiothreitol + H2O <=> Vitamin K1 epoxide + Dithiothreitol (R03511, EC 1.17.4.4). Catalysed by vitamin-K-epoxide reductase (warfarin-sensitive): VKORC1L1 (408253).
* 2-Hydroxyglutarate <=> 2-Oxoglutarate. 2-Hydroxyglutarate + FAD <=> 2-Oxoglutarate + FADH2 (R03534, EC 1.1.99.2). Catalysed by 2-hydroxyglutarate dehydrogenase: L2HGDH (423573).
* Carbamate <=> Carbamoyl phosphate. ATP + Carbamate <=> ADP + Carbamoyl phosphate (R01395, EC 6.3.5.5). Catalysed by carbamoyl-phosphate synthase / aspartate carbamoyltransferase / dihydroorotase: CAD.
* L-Selenocysteine <=> L-Alanine + Hydrogen selenide. L-Selenocysteine + Reduced acceptor <=> Hydrogen selenide + L-Alanine + Acceptor (R03599, EC 4.4.1.16). Catalysed by selenocysteine lyase: SCLY (424739).
* Hydrogen selenide <=> Selenophosphoric acid. ATP + Hydrogen selenide + H2O <=> AMP + Selenophosphoric acid + Orthophosphate (R03595, EC 2.7.9.3). Catalysed by selenide, water dikinase: SEPHS1 (426612).
* Selenophosphoric acid <=> L-Selenocysteinyl-tRNA(Sec). O-Phosphoseryl-tRNA(Sec) + Selenophosphoric acid + H2O <=> L-Selenocysteinyl-tRNA(Sec) + 2 Orthophosphate (R08224, EC 2.9.1.2). Catalysed by O-phospho-L-seryl-tRNASec:L-selenocysteinyl-tRNA synthase: SEPSECS (422808).
* Linoleate <=> Phosphatidylcholine. Phosphatidylcholine + H2O <=> 1-Acyl-sn-glycero-3-phosphocholine + Linoleate (R07064, EC 3.1.1.4). Catalysed by secretory phospholipase A2: PROCA1, PLA2G3, 121107403, PLA2G10, PLA2G1B, PLA2G10L, PLA2G12B, PLA2G2E, PLA2G2A, PLA2G1BL, PLA2G5, PLA2G12A; phospholipase B1, membrane-associated: PLB1; cytosolic phospholipase A2: PLA2G4B, PLA2G4A, PLA2G4EL7, PLA2G4EL6, PLA2G4EL1, PLA2G4EL3, PLA2G4F, PLA2G4EL5, PLA2G4EL4, PLA2G4EL2; calcium-independent phospholipase A2: PLA2G6.
* Glutaminyl-tRNA <=> L-Glutamine. ATP + L-Glutamine + tRNA(Gln) <=> AMP + Diphosphate + Glutaminyl-tRNA (R03652, EC 6.1.1.18). Catalysed by glutaminyl-tRNA synthetase: QARS (416057).
* L-Dopachrome <=> 5,6-Dihydroxyindole-2-carboxylate (R03673, EC 5.3.3.12). Catalysed by dopachrome tautomerase: DCT (395775).
* 5,6-Dihydroxyindole-2-carboxylate <=> 5,6-Indolequinone-2-carboxylic acid. 2 5,6-Dihydroxyindole-2-carboxylate + Oxygen <=> 2 5,6-Indolequinone-2-carboxylic acid + 2 H2O (R08965, EC 1.14.18.-). Catalysed by tyrosinase-related protein 1: TYRP1 (395913).
* 5,6-Dihydroxyindole <=> Indole-5,6-quinone. 2 5,6-Dihydroxyindole + Oxygen <=> 2 Indole-5,6-quinone + 2 H2O (R04884, EC 1.14.18.1). Catalysed by tyrosinase: TYR.
* Aminoacetone <=> Methylglyoxal. Aminoacetone + H2O + Oxygen <=> Methylglyoxal + Ammonia + Hydrogen peroxide (R02529, EC 1.4.3.21, 1.4.3.4). Catalysed by monoamine oxidase: MAOB, MAOA; primary-amine oxidase: AOC3.
* Linoleoyl-CoA <=> gamma-Linolenoyl-CoA. Linoleoyl-CoA + 2 Ferrocytochrome b5 + Oxygen + 2 H+ <=> gamma-Linolenoyl-CoA + 2 Ferricytochrome b5 + 2 H2O (R03814, EC 1.14.19.3). Catalysed by acyl-CoA 6-desaturase (Delta-6 desaturase): FADS2 (423122).
* Phylloquinone <=> Phylloquinol. Phylloquinone + NADH + H+ <=> Phylloquinol + NAD+ (R03816, EC 1.6.5.2). Catalysed by NAD(P)H dehydrogenase (quinone): NQO1.
* Tryparedoxin <=> Tryparedoxin disulfide. 2'-Deoxyribonucleoside diphosphate + Tryparedoxin disulfide + H2O <=> Ribonucleoside diphosphate + Tryparedoxin (R08363, EC 1.17.4.1). Catalysed by ribonucleoside-diphosphate reductase subunit M1: RRM1; ribonucleoside-diphosphate reductase subunit M2: RRM2B, RRM2.
* Protein lysine <=> Protein N6-methyl-L-lysine. Protein lysine + S-Adenosyl-L-methionine <=> Protein N6-methyl-L-lysine + S-Adenosyl-L-homocysteine (R03875, EC 2.1.1.354, 2.1.1.355, 2.1.1.356, 2.1.1.357, 2.1.1.359, 2.1.1.360, 2.1.1.361, 2.1.1.364, 2.1.1.367, 2.1.1.370, 2.1.1.371, 2.1.1.60). Catalysed by [histone H3]-lysine9 N-methyltransferase (ecotropic virus integration site 1 protein): MECOM (424997); [histone H3]-lysine4 N-trimethyltransferase ASH1L: ASH1L (425064); [histone H3]-lysine4 N-trimethyltransferase MLL1: KMT2A (414897); [histone H3]-lysine4 N-trimethyltransferase MLL2: KMT2D (425846); [histone H3]-lysine4 N-trimethyltransferase MLL3: KMT2C (420437); [histone H3]-lysine4 N-trimethyltransferase MLL5: KMT2E (417712); [histone H3]-lysine9 N-trimethyltransferase SUV39H: SUV39H1 (112529927), SUV39H2 (426314); [histone H3]-lysine9 N-trimethyltransferase EHMT: EHMT1 (417250); [histone H3]-lysine4 N-trimethyltransferase SETD1: SETD1A (416851); [histone H3]-lysine36 N-trimethyltransferase: SETD2 (420404); [histone H3]-lysine36 N-dimethyltransferase NSD2: WHSC1 (422897); [histone H3]-lysine4 N-dimethyltransferase / [histone H3]-lysine27 N-dimethyltransferase: WHSC1L1 (426778); [histone H3]-lysine4/36 N-trimethyltransferase SMYD: SMYD1 (373960), SMYD2 (421361), SMYD3 (421489); [histone H3]-lysine79 N-trimethyltransferase: DOT1L (420078); [histone H4]-lysine20 N-methyltransferase SETD8: KMT5A (416825); [histone H3]-lysine27 N-trimethyltransferase EZH2: EZH2 (420784); [histone H3]-lysine4 N-methyltransferase: SETD7 (422443); [histone H3]-lysine9 N-trimethyltransferase PRDM2: 112529925, PRDM2 (419478); [histone H3]-lysine36 N-dimethyltransferase SETMAR: SETMAR (101747682); [histone H3]-lysine36 N-dimethyltransferase NSD1: NSD1 (416214); [histone H3]-lysine27 N-trimethyltransferase EZH1: EZH1 (420023); [histone H3]-lysine9 N-trimethyltransferase SETDB2: SETDB2 (418866); calmodulin-lysine N-methyltransferase: CAMKMT (421406); [histone H4]-lysine20 N-methyltransferase PRDM6: PRDM6 (426800); [histone H3]-lysine9 N-methyltransferase: PRDM16 (419388).
* Protein N6-methyl-L-lysine <=> Protein N6,N6-dimethyl-L-lysine. S-Adenosyl-L-methionine + Protein N6-methyl-L-lysine <=> S-Adenosyl-L-homocysteine + Protein N6,N6-dimethyl-L-lysine (R04866, EC 2.1.1.354, 2.1.1.355, 2.1.1.356, 2.1.1.357, 2.1.1.359, 2.1.1.360, 2.1.1.362, 2.1.1.370, 2.1.1.371, 2.1.1.60). Catalysed by [histone H3]-lysine4 N-trimethyltransferase ASH1L: ASH1L; [histone H3]-lysine4 N-trimethyltransferase MLL1: KMT2A; [histone H3]-lysine4 N-trimethyltransferase MLL2: KMT2D; [histone H3]-lysine4 N-trimethyltransferase MLL3: KMT2C; [histone H3]-lysine4 N-trimethyltransferase MLL5: KMT2E; [histone H3]-lysine9 N-trimethyltransferase SUV39H: SUV39H1, SUV39H2; [histone H3]-lysine9 N-trimethyltransferase EHMT: EHMT1; [histone H3]-lysine4 N-trimethyltransferase SETD1: SETD1A; [histone H3]-lysine36 N-trimethyltransferase: SETD2; [histone H3]-lysine36 N-dimethyltransferase NSD2: WHSC1; [histone H3]-lysine4 N-dimethyltransferase / [histone H3]-lysine27 N-dimethyltransferase: WHSC1L1; [histone H3]-lysine4/36 N-trimethyltransferase SMYD: SMYD1, SMYD2, SMYD3; [histone H3]-lysine79 N-trimethyltransferase: DOT1L; [histone H4]-N-methyl-L-lysine20 N-methyltransferase: KMT5C (101748081), KMT5B (425119); [histone H3]-lysine27 N-trimethyltransferase EZH2: EZH2; [histone H3]-lysine9 N-trimethyltransferase PRDM2: 112529925, PRDM2; [histone H3]-lysine36 N-dimethyltransferase SETMAR: SETMAR; [histone H3]-lysine36 N-dimethyltransferase NSD1: NSD1; [histone H3]-lysine27 N-trimethyltransferase EZH1: EZH1; [histone H3]-lysine9 N-trimethyltransferase SETDB2: SETDB2; calmodulin-lysine N-methyltransferase: CAMKMT.
* Protein N6,N6-dimethyl-L-lysine <=> Protein N6,N6,N6-trimethyl-L-lysine. S-Adenosyl-L-methionine + Protein N6,N6-dimethyl-L-lysine <=> S-Adenosyl-L-homocysteine + Protein N6,N6,N6-trimethyl-L-lysine (R04867, EC 2.1.1.354, 2.1.1.355, 2.1.1.356, 2.1.1.359, 2.1.1.360, 2.1.1.366, 2.1.1.60). Catalysed by [histone H3]-lysine4 N-trimethyltransferase ASH1L: ASH1L; [histone H3]-lysine4 N-trimethyltransferase MLL1: KMT2A; [histone H3]-lysine4 N-trimethyltransferase MLL2: KMT2D; [histone H3]-lysine4 N-trimethyltransferase MLL3: KMT2C; [histone H3]-lysine4 N-trimethyltransferase MLL5: KMT2E; [histone H3]-lysine9 N-trimethyltransferase SUV39H: SUV39H1, SUV39H2; [histone H3]-lysine9 N-trimethyltransferase EHMT: EHMT1; [histone H3]-N6,N6-dimethyl-lysine9 N-methyltransferase: SETDB1 (100859816); [histone H3]-lysine4 N-trimethyltransferase SETD1: SETD1A; [histone H3]-lysine36 N-trimethyltransferase: SETD2; [histone H3]-lysine36 N-dimethyltransferase NSD2: WHSC1; [histone H3]-lysine4 N-dimethyltransferase / [histone H3]-lysine27 N-dimethyltransferase: WHSC1L1; [histone H3]-lysine4/36 N-trimethyltransferase SMYD: SMYD1, SMYD2, SMYD3; [histone H3]-lysine79 N-trimethyltransferase: DOT1L; [histone H3]-lysine27 N-trimethyltransferase EZH2: EZH2; [histone H3]-lysine9 N-trimethyltransferase PRDM2: 112529925, PRDM2; [histone H3]-lysine36 N-dimethyltransferase NSD1: NSD1; [histone H3]-lysine27 N-trimethyltransferase EZH1: EZH1; [histone H3]-lysine9 N-trimethyltransferase SETDB2: SETDB2; calmodulin-lysine N-methyltransferase: CAMKMT.
* Glutaminyl-tRNA <=> L-Glutamyl-tRNA(Gln). Glutaminyl-tRNA + L-Glutamate + Orthophosphate + ADP <=> L-Glutamyl-tRNA(Gln) + L-Glutamine + ATP + H2O (R03905, EC 6.3.5.7). Catalysed by aspartyl-tRNA(Asn)/glutamyl-tRNA(Gln) amidotransferase subunit A: QRSL1 (421781); aspartyl-tRNA(Asn)/glutamyl-tRNA(Gln) amidotransferase subunit B: GATB (422480); aspartyl-tRNA(Asn)/glutamyl-tRNA(Gln) amidotransferase subunit C: GATC (416976).
* Chondroitin <=> Dermatan (R04104, EC 5.1.3.19). Catalysed by chondroitin-glucuronate 5-epimerase: DSEL (421028), DSE (421745).
* 3-Hydroxyisovaleryl-CoA <=> 3-Methylcrotonyl-CoA. 3-Hydroxyisovaleryl-CoA <=> 3-Methylcrotonyl-CoA + H2O (R04137, EC 4.2.1.17). Catalysed by enoyl-CoA hydratase: ECHS1; enoyl-CoA hydratase / 3-hydroxyacyl-CoA dehydrogenase / 3,2-trans-enoyl-CoA isomerase: EHHADH; enoyl-CoA hydratase / long-chain 3-hydroxyacyl-CoA dehydrogenase: HADHA.
* 2-Acyl-1-alkyl-sn-glycero-3-phosphate <=> 1-Alkyl-2-acylglycerol. 2-Acyl-1-alkyl-sn-glycero-3-phosphate + H2O <=> 1-Alkyl-2-acylglycerol + Orthophosphate (R04162, EC 3.1.3.4). Catalysed by phospholipid phosphatase: PLPP2, PLPP3, PLPP1.
* Globoside <=> alpha-D-Galactosyl-(1->4)-beta-D-galactosyl-(1->4)-beta-D-glucosyl-(1<->1)-ceramide. alpha-D-Galactosyl-(1->4)-beta-D-galactosyl-(1->4)-beta-D-glucosyl-(1<->1)-ceramide + N-Acetyl-D-galactosamine <=> Globoside + H2O (R04184, EC 3.2.1.52). Catalysed by hexosaminidase: HEXA, HEXB.
* alpha-D-Galactosyl-(1->4)-beta-D-galactosyl-(1->4)-beta-D-glucosyl-(1<->1)-ceramide <=> Lactosylceramide. alpha-D-Galactosyl-(1->4)-beta-D-galactosyl-(1->4)-beta-D-glucosyl-(1<->1)-ceramide + H2O <=> D-Galactose + Lactosylceramide (R03618, EC 3.2.1.22). Catalysed by alpha-galactosidase: GLA.
* (2S,3S)-3-Hydroxy-2-methylbutanoyl-CoA <=> 2-Methylacetoacetyl-CoA. (2S,3S)-3-Hydroxy-2-methylbutanoyl-CoA + NAD+ <=> 2-Methylacetoacetyl-CoA + NADH + H+ (R04203, EC 1.1.1.178, 1.1.1.35). Catalysed by 3-hydroxyacyl-CoA dehydrogenase: HADH; enoyl-CoA hydratase / 3-hydroxyacyl-CoA dehydrogenase / 3,2-trans-enoyl-CoA isomerase: EHHADH; 3-hydroxyacyl-CoA dehydrogenase / 3-hydroxy-2-methylbutyryl-CoA dehydrogenase: HSD17B10 (425758).
* (2S,3S)-3-Hydroxy-2-methylbutanoyl-CoA <=> 2-Methylbut-2-enoyl-CoA. (2S,3S)-3-Hydroxy-2-methylbutanoyl-CoA <=> 2-Methylbut-2-enoyl-CoA + H2O (R04204, EC 4.2.1.17). Catalysed by enoyl-CoA hydratase: ECHS1; enoyl-CoA hydratase / 3-hydroxyacyl-CoA dehydrogenase / 3,2-trans-enoyl-CoA isomerase: EHHADH; enoyl-CoA hydratase / long-chain 3-hydroxyacyl-CoA dehydrogenase: HADHA.
* 2-Methylbut-2-enoyl-CoA <=> (S)-2-Methylbutanoyl-CoA. (S)-2-Methylbutanoyl-CoA + Acceptor <=> 2-Methylbut-2-enoyl-CoA + Reduced acceptor (R03172, EC 1.3.8.1, 1.3.8.5, 1.3.8.7). Catalysed by butyryl-CoA dehydrogenase: ACADS; acyl-CoA dehydrogenase: 121108947; short-chain 2-methylacyl-CoA dehydrogenase: ACADSB.
* 2-Aminoethylphosphonate <=> CMP-2-aminoethylphosphonate. CTP + 2-Aminoethylphosphonate <=> Diphosphate + CMP-2-aminoethylphosphonate (R04247, EC 2.7.7.14). Catalysed by ethanolamine-phosphate cytidylyltransferase: PCYT2.
* CMP-2-aminoethylphosphonate <=> Diacylglyceryl-2-aminoethylphosphonate. CMP-2-aminoethylphosphonate + 1,2-Diacyl-sn-glycerol <=> CMP + Diacylglyceryl-2-aminoethylphosphonate (R04920, EC 2.7.8.1). Catalysed by ethanolaminephosphotransferase: SELENOI2, SELENOI; choline/ethanolamine phosphotransferase: CEPT1.
* trans-3-Hydroxy-L-proline <=> 1-Pyrroline-2-carboxylate. trans-3-Hydroxy-L-proline <=> 1-Pyrroline-2-carboxylate + H2O (R04374, EC 4.2.1.77). Catalysed by trans-L-3-hydroxyproline dehydratase: L3HYPDH (423531).
* O-1-Alk-1-enyl-2-acyl-sn-glycero-3-phosphoethanolamine <=> 1-Alkyl-2-acylglycerophosphoethanolamine. 1-Alkyl-2-acylglycerophosphoethanolamine + 2 Ferrocytochrome b5 + Oxygen + 2 H+ <=> O-1-Alk-1-enyl-2-acyl-sn-glycero-3-phosphoethanolamine + 2 Ferricytochrome b5 + 2 H2O (R04571, EC 1.14.19.77). Catalysed by plasmanylethanolamine desaturase: PEDS1 (100538348).
* O-1-Alk-1-enyl-2-acyl-sn-glycero-3-phosphoethanolamine <=> 1-Alkenyl-2-acylglycerol. O-1-Alk-1-enyl-2-acyl-sn-glycero-3-phosphoethanolamine + CMP <=> 1-Alkenyl-2-acylglycerol + CDP-ethanolamine (R07384, EC 2.7.8.1). Catalysed by ethanolaminephosphotransferase: SELENOI2, SELENOI; choline/ethanolamine phosphotransferase: CEPT1.
* O-1-Alk-1-enyl-2-acyl-sn-glycero-3-phosphoethanolamine <=> 2-Acyl-1-(1-alkenyl)-sn-glycero-3-phosphate. O-1-Alk-1-enyl-2-acyl-sn-glycero-3-phosphoethanolamine + H2O <=> 2-Acyl-1-(1-alkenyl)-sn-glycero-3-phosphate + Ethanolamine (R07385, EC 3.1.4.4). Catalysed by phospholipase D1/2: PLD1; phospholipase D3/4: PLD3, PLD4.
* Phosphatidylinositol-3,4,5-trisphosphate <=> 1-Phosphatidyl-D-myo-inositol 4,5-bisphosphate. Phosphatidylinositol-3,4,5-trisphosphate + H2O <=> 1-Phosphatidyl-D-myo-inositol 4,5-bisphosphate + Orthophosphate (R04513, EC 3.1.3.67). Catalysed by phosphatidylinositol-3,4,5-trisphosphate 3-phosphatase and dual-specificity protein phosphatase PTEN: PTEN.
* Phosphatidylinositol-3,4,5-trisphosphate <=> 1-Phosphatidyl-D-myo-inositol 4,5-bisphosphate. ATP + 1-Phosphatidyl-D-myo-inositol 4,5-bisphosphate <=> ADP + Phosphatidylinositol-3,4,5-trisphosphate (R04545, EC 2.7.1.153). Catalysed by phosphatidylinositol-4,5-bisphosphate 3-kinase catalytic subunit alpha/beta/delta: PIK3CD (419444), PIK3CB (424826), PIK3CA (424971); phosphatidylinositol-4,5-bisphosphate 3-kinase catalytic subunit gamma: PIK3CG (417706).
* D-Galactosyl-N-acetyl-D-galactosaminyl-(N-acetylneuraminyl)-D-galactosyl-D-glucosylceramide <=> N-Acetyl-D-galactosaminyl-(N-acetylneuraminyl)-D-galactosyl-D-glucosylceramide. D-Galactosyl-N-acetyl-D-galactosaminyl-(N-acetylneuraminyl)-D-galactosyl-D-glucosylceramide + H2O <=> N-Acetyl-D-galactosaminyl-(N-acetylneuraminyl)-D-galactosyl-D-glucosylceramide + D-Galactose (R04633, EC 3.2.1.23). Catalysed by beta-galactosidase: GLB1.
* N-Acetyl-D-galactosaminyl-(N-acetylneuraminyl)-D-galactosyl-D-glucosylceramide <=> GM3. N-Acetyl-D-galactosaminyl-(N-acetylneuraminyl)-D-galactosyl-D-glucosylceramide + H2O <=> GM3 + N-Acetyl-D-galactosamine (R04586, EC 3.2.1.52). Catalysed by hexosaminidase: HEXA, HEXB.
* GM3 <=> Lactosylceramide. Lactosylceramide + N-Acetylneuraminate <=> GM3 + H2O (R03491, EC 3.2.1.18). Catalysed by sialidase-2/3/4: NEU2, NEU4, NEU3.
* 17alpha,21-Dihydroxy-5beta-pregnane-3,11,20-trione <=> Cortisone. 17alpha,21-Dihydroxy-5beta-pregnane-3,11,20-trione + NADP+ <=> Cortisone + NADPH + H+ (R02893, EC 1.3.1.3). Catalysed by 3-oxo-5-beta-steroid 4-dehydrogenase: AKR1D1.
* Dihydrocortisol <=> Cortisol. Dihydrocortisol + NADP+ <=> Cortisol + NADPH + H+ (R02841, EC 1.3.1.3). Catalysed by 3-oxo-5-beta-steroid 4-dehydrogenase: AKR1D1.
* 21-Deoxycortisol <=> 11beta-Hydroxyprogesterone. 21-Deoxycortisol + [Oxidized NADPH---hemoprotein reductase] + H2O <=> 11beta-Hydroxyprogesterone + [Reduced NADPH---hemoprotein reductase] + Oxygen (R04852, EC 1.14.14.19). Catalysed by steroid 17alpha-monooxygenase / 17alpha-hydroxyprogesterone deacetylase: CYP17A1.
* 5-Hydroxyindoleacetaldehyde <=> 5-Hydroxyindoleacetate. 5-Hydroxyindoleacetaldehyde + NAD+ + H2O <=> 5-Hydroxyindoleacetate + H+ + NADH (R04903, EC 1.2.1.3). Catalysed by aldehyde dehydrogenase (NAD+): ALDH3A2; aldehyde dehydrogenase family 9 member A1: ALDH9A1; aldehyde dehydrogenase family 7 member A1: ALDH7A1.
* 5-Hydroxyindoleacetaldehyde <=> 5-Hydroxyindoleacetate. 5-Hydroxyindoleacetaldehyde + Oxygen + H2O <=> 5-Hydroxyindoleacetate + Hydrogen peroxide (R04904, EC 1.2.3.1). Catalysed by aldehyde oxidase: AOX1, AOX2.
* 5-Hydroxykynurenamine <=> 4,6-Dihydroxyquinoline. 5-Hydroxykynurenamine + H2O + Oxygen <=> 4,6-Dihydroxyquinoline + Ammonia + Hydrogen peroxide + H2O (R04908, EC 1.4.3.4). Catalysed by monoamine oxidase: MAOB, MAOA.
* 5-Hydroxykynurenamine <=> 5-Hydroxykynurenine. 5-Hydroxykynurenamine + CO2 <=> 5-Hydroxykynurenine (R04909, EC 4.1.1.28). Catalysed by aromatic-L-amino-acid/L-tryptophan decarboxylase: DDC.
* Se-Methyl-L-selenocysteine <=> Methaneselenol. Se-Methyl-L-selenocysteine + H2O <=> Pyruvate + Ammonia + Methaneselenol (R09366, EC 4.4.1.1, 4.4.1.13). Catalysed by kynurenine---oxoglutarate transaminase / cysteine-S-conjugate beta-lyase / glutamine---phenylpyruvate transaminase: KYAT1, KYAT3; cystathionine gamma-lyase: CTH.
* L-Selenocystathionine <=> Selenohomocysteine. L-Selenocystathionine + H2O <=> Selenohomocysteine + Ammonia + Pyruvate (R04941, EC 4.4.1.13). Catalysed by kynurenine---oxoglutarate transaminase / cysteine-S-conjugate beta-lyase / glutamine---phenylpyruvate transaminase: KYAT1, KYAT3.
* Selenohomocysteine <=> L-Selenomethionine. Selenohomocysteine + 5-Methyltetrahydropteroyltri-L-glutamate <=> L-Selenomethionine + Tetrahydropteroyltri-L-glutamate (R09365, EC 2.1.1.13). Catalysed by 5-methyltetrahydrofolate--homocysteine methyltransferase: MTR.
* L-Selenomethionine <=> Methaneselenol. L-Selenomethionine + H2O <=> Methaneselenol + Ammonia + 2-Oxobutanoate (R04770, EC 4.4.1.1). Catalysed by cystathionine gamma-lyase: CTH.
* L-Selenomethionine <=> Selenomethionyl-tRNA(Met). ATP + L-Selenomethionine + tRNA(Met) <=> AMP + Diphosphate + Selenomethionyl-tRNA(Met) (R04773, EC 6.1.1.10). Catalysed by methionyl-tRNA synthetase: MARS (425613), MARS2 (428689).
* D-Urobilinogen <=> Bilirubin beta-diglucuronide. Bilirubin beta-diglucuronide + 2 H2O + 3 Reduced acceptor <=> D-Urobilinogen + 2 D-Glucuronate + 3 Acceptor (R04979, EC 3.2.1.31). Catalysed by beta-glucuronidase: GUSB.
* GA1 <=> GA2. GA1 + H2O <=> GA2 + D-Galactose (R05112, EC 3.2.1.23). Catalysed by beta-galactosidase: GLB1.
* GA2 <=> Lactosylceramide. GA2 + H2O <=> Lactosylceramide + N-Acetyl-D-galactosamine (R03492, EC 3.2.1.52). Catalysed by hexosaminidase: HEXA, HEXB.
* trans-3-Chloroacrylic acid <=> trans-3-Chloroallyl aldehyde. trans-3-Chloroallyl aldehyde + H2O <=> trans-3-Chloroacrylic acid + 2 H+ (R05237, EC 1.2.1.3). Catalysed by aldehyde dehydrogenase (NAD+): ALDH3A2.
* trans-3-Chloroallyl aldehyde <=> trans-3-Chloro-2-propene-1-ol. trans-3-Chloro-2-propene-1-ol + NAD+ <=> trans-3-Chloroallyl aldehyde + NADH + H+ (R05233, EC 1.1.1.1). Catalysed by S-(hydroxymethyl)glutathione dehydrogenase / alcohol dehydrogenase: ADH4.
* cis-3-Chloroacrylic acid <=> cis-3-Chloroallyl aldehyde. cis-3-Chloroallyl aldehyde + H2O <=> cis-3-Chloroacrylic acid + 2 H+ (R05238, EC 1.2.1.3). Catalysed by aldehyde dehydrogenase (NAD+): ALDH3A2.
* cis-3-Chloroallyl aldehyde <=> cis-3-Chloro-2-propene-1-ol. cis-3-Chloro-2-propene-1-ol + NAD+ <=> cis-3-Chloroallyl aldehyde + NADH + H+ (R05234, EC 1.1.1.1). Catalysed by S-(hydroxymethyl)glutathione dehydrogenase / alcohol dehydrogenase: ADH4.
* Chloroacetic acid <=> Chloroacetaldehyde. Chloroacetaldehyde + NAD+ + H2O <=> Chloroacetic acid + NADH + H+ (R05286, EC 1.2.1.3). Catalysed by aldehyde dehydrogenase (NAD+): ALDH3A2.
* cis-2-Chloro-4-carboxymethylenebut-2-en-1,4-olide <=> 2-Chloromaleylacetate. cis-2-Chloro-4-carboxymethylenebut-2-en-1,4-olide + H2O <=> 2-Chloromaleylacetate (R05511, EC 3.1.1.45). Catalysed by carboxymethylenebutenolidase: CMBL, CMBLL.
* 1-Phosphatidyl-1D-myo-inositol 3,5-bisphosphate <=> 1-Phosphatidyl-1D-myo-inositol 3-phosphate. ATP + 1-Phosphatidyl-1D-myo-inositol 3-phosphate <=> ADP + 1-Phosphatidyl-1D-myo-inositol 3,5-bisphosphate (R05802, EC 2.7.1.150). Catalysed by 1-phosphatidylinositol-3-phosphate 5-kinase: PIKFYVE (424114).
* Sialyl-Tn antigen <=> Tn antigen. CMP-N-acetylneuraminate + Tn antigen <=> CMP + Sialyl-Tn antigen (R05911, EC 2.4.3.3). Catalysed by alpha-N-acetylgalactosaminide alpha-2,6-sialyltransferase (sialyltransferase 7A): ST6GALNAC1.
* GT1aalpha <=> GD1a. CMP-N-acetylneuraminate + GD1a <=> CMP + GT1aalpha (R05945). Catalysed by N-acetylgalactosaminide alpha-2,6-sialyltransferase (sialyltransferase 7F): ST6GALNAC6 (425243).
* GQ1balpha <=> GT1b. CMP-N-acetylneuraminate + GT1b <=> CMP + GQ1balpha (R05951). Catalysed by N-acetylgalactosaminide alpha-2,6-sialyltransferase (sialyltransferase 7F): ST6GALNAC6.
* GD1a <=> GM1b. CMP-N-acetylneuraminate + GM1b <=> CMP + GD1a (R05959, EC 2.4.3.7). Catalysed by N-acetylgalactosaminide alpha-2,6-sialyltransferase (sialyltransferase 7C): ST6GALNAC3; N-acetylgalactosaminide alpha-2,6-sialyltransferase (sialyltransferase 7D): ST6GALNAC4; N-acetylgalactosaminide alpha-2,6-sialyltransferase (sialyltransferase 7E): ST6GALNAC5 (407778); N-acetylgalactosaminide alpha-2,6-sialyltransferase (sialyltransferase 7F): ST6GALNAC6.
* Forssman antigen <=> Globoside. UDP-N-acetyl-D-galactosamine + Globoside <=> UDP + Forssman antigen (R05965, EC 2.4.1.88). Catalysed by globoside alpha-N-acetylgalactosaminyltransferase: GBGT1.
* Forssman antigen <=> Globoside. H2O + Forssman antigen <=> N-Acetyl-D-galactosamine + Globoside (R05966, EC 3.2.1.49). Catalysed by alpha-N-acetylgalactosaminidase: NAGA (396547).
* Sialyl-3-paragloboside <=> IV3NeuAc,III3Fuc-nLc4Cer. GDP-L-fucose + Sialyl-3-paragloboside <=> GDP + IV3NeuAc,III3Fuc-nLc4Cer (R06075, EC 2.4.1.65, 2.4.1.-). Catalysed by galactoside 3(4)-fucosyltransferase 3: FUT6; galactoside alpha-1,3-fucosyltransferase 4: FUT4; galactoside alpha-1,3-fucosyltransferase 7: FUT7 (427782).
* Fuc-Lc4Cer <=> Lc4Cer. GDP-L-fucose + Lc4Cer <=> GDP + Fuc-Lc4Cer (R06155, EC 2.4.1.65). Catalysed by galactoside 3(4)-fucosyltransferase 3: FUT6.
* Type IA glycolipid <=> ALeb glycolipid. GDP-L-fucose + Type IA glycolipid <=> GDP + ALeb glycolipid (R06162, EC 2.4.1.65). Catalysed by galactoside 3(4)-fucosyltransferase 3: FUT6.
* L-Allothreonine <=> Glycine. L-Allothreonine <=> Glycine + Acetaldehyde (R06171, EC 4.1.2.48). Catalysed by threonine aldolase: 101747660.
* 20-HETE <=> Arachidonate. Arachidonate + [Reduced NADPH---hemoprotein reductase] + Oxygen <=> 20-HETE + [Oxidized NADPH---hemoprotein reductase] + H2O (R07041, EC 1.14.14.80). Catalysed by long-chain fatty acid omega-monooxygenase: CYP2U1 (422528).
* 11H-14,15-EETA <=> 15(S)-HPETE. 15(S)-HPETE <=> 11H-14,15-EETA (R07043, EC 1.14.14.1). Catalysed by cytochrome P450 family 2 subfamily C: CYP2C18L, CYP2C18; cytochrome P450 family 2 subfamily J: CYP2J21, 121106452, CYP2J23, CYP2J22, CYP2J19.
* 15(S)-HPETE <=> (15S)-15-Hydroxy-5,8,11-cis-13-trans-eicosatetraenoate. 2 Glutathione + 15(S)-HPETE <=> Glutathione disulfide + (15S)-15-Hydroxy-5,8,11-cis-13-trans-eicosatetraenoate + H2O (R07035, EC 1.11.1.12). Catalysed by phospholipid-hydroperoxide glutathione peroxidase: GPX4.
* 15(S)-HPETE <=> 15H-11,12-EETA (R07042, EC 1.14.14.1). Catalysed by cytochrome P450 family 2 subfamily C: CYP2C18L, CYP2C18; cytochrome P450 family 2 subfamily J: CYP2J21, 121106452, CYP2J23, CYP2J22, CYP2J19.
* 15H-11,12-EETA <=> 11,12,15-THETA. 15H-11,12-EETA + H2O <=> 11,12,15-THETA (R07044, EC 1.14.14.1). Catalysed by cytochrome P450 family 2 subfamily J: CYP2J21, 121106452, CYP2J23, CYP2J22, CYP2J19.
* 11H-14,15-EETA <=> 11,14,15-THETA. 11H-14,15-EETA + H2O <=> 11,14,15-THETA (R07045, EC 1.14.14.1). Catalysed by cytochrome P450 family 2 subfamily J: CYP2J21, 121106452, CYP2J23, CYP2J22, CYP2J19.
* 19(S)-HETE <=> Arachidonate. Arachidonate + [Reduced NADPH---hemoprotein reductase] + Oxygen <=> 19(S)-HETE + [Oxidized NADPH---hemoprotein reductase] + H2O (R07046, EC 1.14.14.1, 1.14.14.80). Catalysed by cytochrome P450 family 2 subfamily J: CYP2J21, 121106452, CYP2J23, CYP2J22, CYP2J19; long-chain fatty acid omega-monooxygenase: CYP2U1.
* 9(10)-EpOME <=> Linoleate. Linoleate + Oxygen + NADPH + H+ <=> 9(10)-EpOME + NADP+ + H2O (R07055, EC 1.14.14.1). Catalysed by cytochrome P450 family 2 subfamily C: CYP2C18L, CYP2C18; cytochrome P450 family 2 subfamily J: CYP2J21, 121106452, CYP2J23, CYP2J22, CYP2J19; cytochrome P450 family 3 subfamily A: CYP3A5, CYP3A4.
* 12(13)-EpOME <=> Linoleate. Linoleate + Oxygen + NADPH + H+ <=> 12(13)-EpOME + NADP+ + H2O (R07056, EC 1.14.14.1). Catalysed by cytochrome P450 family 2 subfamily C: CYP2C18L, CYP2C18; cytochrome P450 family 2 subfamily J: CYP2J21, 121106452, CYP2J23, CYP2J22, CYP2J19; cytochrome P450 family 3 subfamily A: CYP3A5, CYP3A4.

Name of this pathway: Metabolic pathways - Gallus gallus (chicken)
KEGG pathway gga01100
